AGORA2 Helicobacter pylori Hp A 6: Cholesterol metabolism
Organism: Helicobacter pylori Hp A 6
4 reactions and 3 genes.
Reactions are grouped by the subsystem they have in other AGORA2 strains.

1. Dimethylallyltranstransferase, EC 2.5.1.1
   Dimethylallyl diphosphate + Isopentenyl diphosphate => Geranyl diphosphate + Diphosphate  (cytoplasm)
   Genes: unknown genes and DV51_RS07115 and unknown gene

2. Geranyltranstransferase, EC 2.5.1.10
   Geranyl diphosphate + Isopentenyl diphosphate => Farnesyl diphosphate + Diphosphate  (cytoplasm)
   Genes: (unknown gene and DV51_RS07115 and unknown genes or DV51_RS07115

3. Farnesyltranstransferase (Trans, Trans, Cis-Geranylgeranyl Diphosphate-Generating), EC 2.5.1.-
   Farnesyl diphosphate + Isopentenyl diphosphate => Diphosphate + trans,trans,cis-Geranylgeranyl diphosphate  (cytoplasm)
   Genes: DV51_RS08680

4. Squalene epoxidase (nad[c])
   H+ + NADH + O2 + squalene => (S)-2,3-epoxysqualene + H2O + NAD+  (cytoplasm)
   Genes: WP_000494604.1